# Sulfur cycle - Dickeya zeae
KEGG pathway dzc01320
Organism: Dickeya zeae (Prokaryotes > Bacteria > Enterobacteria > Dickeya)
Projected from a reference pathway through KEGG orthologs, so not all of it need apply to this organism.
Only part of this genome's gene assignments is listed here.
Class: Pathway map

## Assimilatory sulfate reduction, sulfate => H2S (module M00176, complete in this genome)
Step 1: Sulfate => Adenylyl sulfate. ATP + Sulfate <=> Diphosphate + Adenylyl sulfate (R00529, EC 2.7.7.4). Catalysed by sulfate adenylyltransferase subunit 1: cysN (W909_15895); sulfate adenylyltransferase subunit 2: W909_15900.
Step 2: Adenylyl sulfate => 3'-Phosphoadenylyl sulfate. ATP + Adenylyl sulfate <=> ADP + 3'-Phosphoadenylyl sulfate (R00509, EC 2.7.1.25). Catalysed by adenylylsulfate kinase: W909_15890.
Step 3: 3'-Phosphoadenylyl sulfate => Sulfite. Thioredoxin + 3'-Phosphoadenylyl sulfate <=> Thioredoxin disulfide + Sulfite + Adenosine 3',5'-bisphosphate (R02021, EC 1.8.4.8). Catalysed by phosphoadenosine phosphosulfate reductase: W909_15910.
Step 4: Sulfite => Hydrogen sulfide. Hydrogen sulfide + 3 NADP+ + 3 H2O <=> Sulfite + 3 NADPH + 3 H+ (R00858, EC 1.8.1.2). Catalysed by sulfite reductase (NADPH) flavoprotein alpha-component: cysJ (W909_15920).

## Modules complete in this genome
Cysteine biosynthesis, serine => cysteine (M00021)
Assimilatory sulfate reduction, sulfate => H2S (M00176)
